Glycerophospholipid metabolism in Klebsiella oxytoca 10 5243 (part 1 of 2)
Subsystem of AGORA2 Klebsiella oxytoca 10 5243, a genome-scale metabolic model of Klebsiella oxytoca 10 5243, version 2.01. It holds 191 reactions and 33 genes.
Reactions are grouped by the subsystem they have in other AGORA2 strains.

reaction | equation | compartment | EC | gene rule | PMID
13PPDHr: 1,3-propanediol dehydrogenase, reversible | 3-Hydroxypropanal + H+ + NADH ⇌ Propane-1,3-diol + NAD+ | cytoplasm | 1.1.1.202 | HMPREF9687_RS09130 | -
AIHPDCOATA: 14-methyl-hexa-decanoyl-ACP[acyl-carrier-protein] transferase | 14-methyl-hexa-decanoyl-ACP + CoA ⇌ acyl carrier protein + fa12coa,Anteiso-C17:0 CoA Anteisoheptadecanoyl-CoA | cytoplasm | 2.3.1.180 | HMPREF9687_RS21880 or HMPREF9687_RS25980 or HMPREF9687_RS26015 or HMPREF9687_RS18115 | -
2MBCOATA: 2-methylbutanoyl-CoA[acyl-carrier-protein] transferase | 2-methylbutanoyl-CoA(4-) + acyl carrier protein ⇌ 2-methylbutanoyl-ACP,2-methylbutyryl-ACP + CoA | cytoplasm | 2.3.1.180 | HMPREF9687_RS21880 or HMPREF9687_RS18115 or HMPREF9687_RS26015 or HMPREF9687_RS25980 | -
AIPDCOATA: 12-methyl-tetra-decanoyl-ACP[acyl-carrier-protein] transferase | 12-methyl-tetra-decanoyl-ACP + CoA ⇌ acyl carrier protein + fa4coa,Anteiso-C15:0 CoA Anteisopentadecanoyl-CoA | cytoplasm | 2.3.1.180 | HMPREF9687_RS18115 or HMPREF9687_RS25980 or HMPREF9687_RS26015 or HMPREF9687_RS21880 | -
IBCOATA: 2-methylpropionyl-CoA[acyl-carrier-protein] transferase | acyl carrier protein + isobutyryl-CoA(4-) ⇌ 2-methylpropionyl-ACP,isobutyryl-ACP + CoA | cytoplasm | 2.3.1.180 | HMPREF9687_RS26015 or HMPREF9687_RS25980 or HMPREF9687_RS18115 or HMPREF9687_RS21880 | -
IHDCOATA: 14-methyl-pentadecanoyl-ACP[acyl-carrier-protein] transferase | 14-methyl-pentadecanoyl-ACP + CoA ⇌ acyl carrier protein + fa6coa,Iso-C16:0 CoA Isohexadecanoyl-CoA | cytoplasm | 2.3.1.180 | HMPREF9687_RS25980 or HMPREF9687_RS26015 or HMPREF9687_RS18115 or HMPREF9687_RS21880 | -
IHPDCOATA: 15-methyl-hexa-decanoyl-ACP[acyl-carrier-protein] transferase | 15-methyl-hexa-decanoyl-ACP + CoA ⇌ acyl carrier protein + fa11coa, Iso-C17:0 CoA Isoheptadecanoyl-CoA | cytoplasm | 2.3.1.180 | HMPREF9687_RS18115 or HMPREF9687_RS26015 or HMPREF9687_RS25980 or HMPREF9687_RS21880 | -
IPDCOATA: 13-methyl-tetra-decanoyl-ACP[acyl-carrier-protein] transferase | 13-methyl-tetra-decanoyl-ACP + CoA ⇌ acyl carrier protein + fa3coa,Iso-C15:0 CoA Isopentadecanoyl-CoA | cytoplasm | 2.3.1.180 | HMPREF9687_RS21880 or HMPREF9687_RS18115 or HMPREF9687_RS26015 or HMPREF9687_RS25980 | -
ITDCOATA: 12-methyl-tridecanoyl-ACP[acyl-carrier-protein] transferase | 12-methyl-tridecanoyl-ACP + CoA ⇌ acyl carrier protein + fa1coa,Iso-C14:0 CoA Isotetradecanoyl-CoA | cytoplasm | 2.3.1.180 | HMPREF9687_RS21880 or HMPREF9687_RS18115 or HMPREF9687_RS26015 or HMPREF9687_RS25980 | -
IVCOATA: 3-methylbutanoyl-CoA[acyl-carrier-protein] transferase | acyl carrier protein + Isovaleryl-CoA ⇌ 3-methylbutanoyl-ACP,isovaleryl-ACP + CoA | cytoplasm | 2.3.1.180 | HMPREF9687_RS18115 or HMPREF9687_RS26015 or HMPREF9687_RS25980 or HMPREF9687_RS21880 | -
PMTCOATA: hexadecanoyl-ACP[acyl-carrier-protein] transferase | CoA + Palmitoyl-ACP (n-C16:0ACP) ⇌ acyl carrier protein + Palmitoyl-CoA (n-C16:0CoA) | cytoplasm | 2.3.1.180 | HMPREF9687_RS26015 or HMPREF9687_RS25980 or HMPREF9687_RS18115 or HMPREF9687_RS21880 | -
STCOATA: stearyl-ACP[acyl-carrier-protein] transferase | CoA + Octadecanoyl-ACP (n-C18:0ACP) ⇌ acyl carrier protein + Stearoyl-CoA (n-C18:0CoA) | cytoplasm | 2.3.1.180 | HMPREF9687_RS21880 or HMPREF9687_RS18115 or HMPREF9687_RS26015 or HMPREF9687_RS25980 | -
TDCOATA: tetradecanoyl-ACP[acyl-carrier-protein] transferase | CoA + Myristoyl-ACP (n-C14:0ACP) ⇌ acyl carrier protein + Tetradecanoyl-CoA (n-C14:0CoA) | cytoplasm | 2.3.1.180 | HMPREF9687_RS21880 or HMPREF9687_RS18115 or HMPREF9687_RS25980 or HMPREF9687_RS26015 | -
ACOAAGPAT140: myristoyl-1-acylglycerol-3-phosphate O-acyltransferase | 1-tetradecanoyl-sn-glycerol 3-phosphate + Tetradecanoyl-CoA (n-C14:0CoA) → CoA + 1,2-ditetradecanoyl-sn-glycerol 3-phosphate | cytoplasm | 2.3.1.51 | HMPREF9687_RS09365 | -
DASYN140: CDP-diacylglycerol synthetase (n-C14:0) | CTP + H+ + 1,2-ditetradecanoyl-sn-glycerol 3-phosphate → CDP-1,2-ditetradecanoylglycerol + Diphosphate | cytoplasm | 2.7.7.41 | HMPREF9687_RS04350 | -
CDAPPA140: CDP-Diacylglycerol pyrophostatase (n-C14:0) | CDP-1,2-ditetradecanoylglycerol + H2O → CMP + 2 H+ + 1,2-ditetradecanoyl-sn-glycerol 3-phosphate | cytoplasm | 3.6.1.26 | HMPREF9687_RS06385 | -
PGSA140: Phosphatidylglycerol synthase (n-C14:0) | CDP-1,2-ditetradecanoylglycerol + Glycerol 3-phosphate → CMP + H+ + Phosphatidylglycerophosphate (ditetradecanoyl, n-C14:0) | cytoplasm | 2.7.8.5 | HMPREF9687_RS15670 | -
PGPP140: phosphatidylglycerol phosphate phosphatase (n-C14:0) | H2O + Phosphatidylglycerophosphate (ditetradecanoyl, n-C14:0) → Phosphatidylglycerol (ditetradecanoyl, n-C14:0) + phosphate | cytoplasm | 3.1.3.27 | HMPREF9687_RS26100 or HMPREF9687_RS20990 | -
CLPNS140: myristoyl-cardiolipin synthase | 2 Phosphatidylglycerol (ditetradecanoyl, n-C14:0) ⇌ cardiolipin (tetratetradecanoyl, n-C14:0) + Glycerol | cytoplasm | 2.7.8.- | HMPREF9687_RS16705 or HMPREF9687_RS23510 | -
CLPNS160: palmitoyl-cardiolipin synthase | 2 Phosphatidylglycerol (dihexadecanoyl, n-C16:0) ⇌ cardiolipin (tetrahexadecanoyl, n-C16:0) + Glycerol | cytoplasm | 2.7.8.- | HMPREF9687_RS23510 or HMPREF9687_RS16705 | -
CLPNS180: stearoyl-cardiolipin synthase | 2 Phosphatidylglycerol (dioctadecanoyl, n-C18:0) ⇌ cardiolipin (tetraoctadecanoyl, n-C18:0) + Glycerol | cytoplasm | 2.7.8.- | HMPREF9687_RS16705 or HMPREF9687_RS23510 | -
CLPNSAI15: anteisopentadecanoyl-cardiolipin synthase | 2 Phosphatidylglycerol (12-methyl-tetradecanoyl, anteiso-C15) ⇌ cardiolipin (12-methyl-tetradecanoyl, anteiso-C15) + Glycerol | cytoplasm | 2.7.8.- | HMPREF9687_RS16705 or HMPREF9687_RS23510 | -
CLPNSAI17: anteisoheptadecanoyl-cardiolipin synthase | 2 Phosphatidylglycerol (14-methyl-hexadecanoyl, anteiso-C17) ⇌ cardiolipin (14-methyl-hexadecanoyl, anteiso-C17) + Glycerol | cytoplasm | 2.7.8.- | HMPREF9687_RS16705 or HMPREF9687_RS23510 | -
CLPNSI14: isotetradecanoyl-cardiolipin synthase | 2 Phosphatidylglycerol (12-methyltridecanoyl, iso-C14) ⇌ cardiolipin (12-methyl-tridecanoyl, iso-C14) + Glycerol | cytoplasm | 2.7.8.- | HMPREF9687_RS16705 or HMPREF9687_RS23510 | -
CLPNSI15: isopentadecanoyl-cardiolipin synthase | 2 Phosphatidylglycerol (13-methyltetradecanoyl, iso-C15) ⇌ cardiolipin (13-methyl-tetradecanoyl, iso-C15) + Glycerol | cytoplasm | 2.7.8.- | HMPREF9687_RS16705 or HMPREF9687_RS23510 | -
CLPNSI16: isohexadecanoyl-cardiolipin synthase | 2 Phosphatidylglycerol (14-methylpentadecanoyl, iso-C16) ⇌ cardiolipin (14-methyl-pentadecanoyl, iso-C16) + Glycerol | cytoplasm | 2.7.8.- | HMPREF9687_RS23510 or HMPREF9687_RS16705 | -
CLPNSI17: isoheptadecanoyl-cardiolipin synthase | 2 Phosphatidylglycerol (15-methyl-hexadecanoyl, iso-C17) ⇌ cardiolipin (15-methyl-hexadecanoyl, iso-C17) + Glycerol | cytoplasm | 2.7.8.- | HMPREF9687_RS16705 or HMPREF9687_RS23510 | -
GLYCDx: Glycerol dehydrogenase | Glycerol + NAD+ → glycerone + H+ + NADH | cytoplasm | 1.1.1.6 | HMPREF9687_RS24585 or HMPREF9687_RS09120 or HMPREF9687_RS05200 | -
DHAK: dihydroxyacetone kinase | ATP + glycerone → ADP + Dihydroxyacetone phosphate + H+ | cytoplasm | 2.7.1.29 | HMPREF9687_RS09100 | -
ALKP: Alkaline Phosphatase | Dihydroxyacetone phosphate + H2O → glycerone + phosphate | cytoplasm | 3.1.3.1 | HMPREF9687_RS26325 | -
G3PD1: Glycerol-3-Phosphate Dehydrogenase (NAD) | Glycerol 3-phosphate + NAD+ ⇌ Dihydroxyacetone phosphate + H+ + NADH | cytoplasm | 1.1.1.94 | HMPREF9687_RS06650 | -
GLYK: Glycerol Kinase | ATP + Glycerol → ADP + Glycerol 3-phosphate + H+ | cytoplasm | 2.7.1.30 | HMPREF9687_RS06365 | -
G3PAT120: glycerol-3-phosphate acyltransferase (C12:0) | Dodecanoyl-ACP (n-C12:0ACP) + Glycerol 3-phosphate → 1-acyl-sn-glycerol 3-phosphate(2-) + acyl carrier protein | cytoplasm | 2.3.1.15 | HMPREF9687_RS00980 or (HMPREF9687_RS21890 and HMPREF9687_RS09230) | -
AGPAT120: 1-tetradecanoyl-sn-glycerol 3-phosphate O-acyltransferase (n-C12:0) | 1-acyl-sn-glycerol 3-phosphate(2-) + Dodecanoyl-ACP (n-C12:0ACP) → acyl carrier protein + 1,2-didodecanoyl-sn-glycerol 3-phosphate | cytoplasm | 2.3.1.51 | HMPREF9687_RS09365 | -
DASYN120: CDP-diacylglycerol synthetase (n-C12:0) | CTP + H+ + 1,2-didodecanoyl-sn-glycerol 3-phosphate → CDP-1,2-didodecanoylglycerol + Diphosphate | cytoplasm | 2.7.7.41 | HMPREF9687_RS04350 | -
CDAPPA120: CDP-Diacylglycerol pyrophostatase (n-C12:0) | CDP-1,2-didodecanoylglycerol + H2O → CMP + 2 H+ + 1,2-didodecanoyl-sn-glycerol 3-phosphate | cytoplasm | 3.6.1.26 | HMPREF9687_RS06385 | -
PGSA120: Phosphatidylglycerol synthase (n-C12:0) | CDP-1,2-didodecanoylglycerol + Glycerol 3-phosphate → CMP + H+ + Phosphatidylglycerophosphate (didodecanoyl, n-C12:0) | cytoplasm | 2.7.8.5 | HMPREF9687_RS15670 | -
PGPP120: phosphatidylglycerol phosphate phosphatase (n-C14:0) | H2O + Phosphatidylglycerophosphate (didodecanoyl, n-C12:0) → Phosphatidylglycerol (didodecanoyl, n-C12:0) + phosphate | cytoplasm | 3.1.3.27 | HMPREF9687_RS26100 or HMPREF9687_RS20990 | -
PSSA120: Phosphatidylserine syntase (n-C12:0) | CDP-1,2-didodecanoylglycerol + L-serine → CMP + H+ + phosphatidylserine (didodecanoyl, n-C12:0) | cytoplasm | 2.7.8.8 | HMPREF9687_RS12365 | -
PSD120: Phosphatidylserine decarboxylase (n-C12:0) | H+ + phosphatidylserine (didodecanoyl, n-C12:0) → CO2 + phosphatidylethanolamine (didodecanoyl, n-C12:0) | cytoplasm | 4.1.1.65 | HMPREF9687_RS01690 | -
LPLIPAL1A120: Lysophospholipase L1 (2-acylglycerophosphotidate, n-C12:0) | 1-acyl-sn-glycerol 3-phosphate(2-) + H2O → laurate + Glycerol 3-phosphate + H+ | cytoplasm | 3.1.1.5 | HMPREF9687_RS04760 | -
G3PAT140: glycerol-3-phosphate acyltransferase (C14:0) | Glycerol 3-phosphate + Myristoyl-ACP (n-C14:0ACP) → 1-tetradecanoyl-sn-glycerol 3-phosphate + acyl carrier protein | cytoplasm | 2.3.1.15 | HMPREF9687_RS00980 or (HMPREF9687_RS21890 and HMPREF9687_RS09230) | -
AGPAT140: 1-tetradecanoyl-sn-glycerol 3-phosphate O-acyltransferase (n-C14:0) | 1-tetradecanoyl-sn-glycerol 3-phosphate + Myristoyl-ACP (n-C14:0ACP) → acyl carrier protein + 1,2-ditetradecanoyl-sn-glycerol 3-phosphate | cytoplasm | 2.3.1.51 | HMPREF9687_RS09365 | -
LPLIPAL1A140: Lysophospholipase L1 (2-acylglycerophosphotidate, n-C14:0) | 1-tetradecanoyl-sn-glycerol 3-phosphate + H2O → Glycerol 3-phosphate + H+ + tetradecanoate (n-C14:0) | cytoplasm | 3.1.1.5 | HMPREF9687_RS04760 | -
G3PAT141: glycerol-3-phosphate acyltransferase (C14:1) | Glycerol 3-phosphate + cis-tetradec-7-enoyl-[acyl-carrier protein] (n-C14:1) → 1-tetradec-7-enoyl-sn-glycerol 3-phosphate + acyl carrier protein | cytoplasm | 2.3.1.15 | HMPREF9687_RS00980 or (HMPREF9687_RS09230 and HMPREF9687_RS21890) | -
AGPAT141: 1-tetradec-7-enoyl-sn-glycerol 3-phosphate O-acyltransferase (n-C14:1) | 1-tetradec-7-enoyl-sn-glycerol 3-phosphate + cis-tetradec-7-enoyl-[acyl-carrier protein] (n-C14:1) → acyl carrier protein + 1,2-ditetradec-7-enoyl-sn-glycerol 3-phosphate | cytoplasm | 2.3.1.51 | HMPREF9687_RS09365 | -
DASYN141: CDP-diacylglycerol synthetase (n-C14:1) | CTP + H+ + 1,2-ditetradec-7-enoyl-sn-glycerol 3-phosphate → CDP-1,2-ditetradec-7-enoylglycerol + Diphosphate | cytoplasm | 2.7.7.41 | HMPREF9687_RS04350 | -
CDAPPA141: CDP-Diacylglycerol pyrophostatase (n-C14:1) | CDP-1,2-ditetradec-7-enoylglycerol + H2O → CMP + 2 H+ + 1,2-ditetradec-7-enoyl-sn-glycerol 3-phosphate | cytoplasm | 3.6.1.26 | HMPREF9687_RS06385 | -
PGSA141: Phosphatidylglycerol synthase (n-C14:1) | CDP-1,2-ditetradec-7-enoylglycerol + Glycerol 3-phosphate → CMP + H+ + Phosphatidylglycerophosphate (ditetradec-7-enoyl, n-C14:1) | cytoplasm | 2.7.8.5 | HMPREF9687_RS15670 | -
PGPP141: phosphatidylglycerol phosphate phosphatase (n-C14:1) | H2O + Phosphatidylglycerophosphate (ditetradec-7-enoyl, n-C14:1) → Phosphatidylglycerol (ditetradec-7-enoyl, n-C14:1) + phosphate | cytoplasm | 3.1.3.27 | HMPREF9687_RS26100 or HMPREF9687_RS20990 | -
PSSA141: Phosphatidylserine syntase (n-C14:1) | CDP-1,2-ditetradec-7-enoylglycerol + L-serine → CMP + H+ + phosphatidylserine (ditetradec-7-enoyl, n-C14:1) | cytoplasm | 2.7.8.8 | HMPREF9687_RS12365 | -
PSD141: Phosphatidylserine decarboxylase (n-C14:1) | H+ + phosphatidylserine (ditetradec-7-enoyl, n-C14:1) → CO2 + phosphatidylethanolamine (ditetradec-7-enoyl, n-C14:1) | cytoplasm | 4.1.1.65 | HMPREF9687_RS01690 | -
LPLIPAL1A141: Lysophospholipase L1 (2-acylglycerophosphotidate, n-C14:1) | 1-tetradec-7-enoyl-sn-glycerol 3-phosphate + H2O → Glycerol 3-phosphate + H+ + tetradecenoate (n-C14:1) | cytoplasm | 3.1.1.5 | HMPREF9687_RS04760 | -
G3PAT160: glycerol-3-phosphate acyltransferase (C16:0) | Glycerol 3-phosphate + Palmitoyl-ACP (n-C16:0ACP) → 1-hexadecanoyl-sn-glycerol 3-phosphate + acyl carrier protein | cytoplasm | 2.3.1.15 | HMPREF9687_RS00980 or (HMPREF9687_RS09230 and HMPREF9687_RS21890) | -
ACOAAGPAT160: palmitoyl-1-acylglycerol-3-phosphate O-acyltransferase | 1-hexadecanoyl-sn-glycerol 3-phosphate + Palmitoyl-CoA (n-C16:0CoA) → CoA + 1,2-dihexadecanoyl-sn-glycerol 3-phosphate | cytoplasm | 2.3.1.51 | HMPREF9687_RS09365 | -
DASYN160: CDP-diacylglycerol synthetase (n-C16:0) | CTP + H+ + 1,2-dihexadecanoyl-sn-glycerol 3-phosphate → CDP-1,2-dihexadecanoylglycerol + Diphosphate | cytoplasm | 2.7.7.41 | HMPREF9687_RS04350 | -
CDAPPA160: CDP-Diacylglycerol pyrophostatase (n-C16:0) | CDP-1,2-dihexadecanoylglycerol + H2O → CMP + 2 H+ + 1,2-dihexadecanoyl-sn-glycerol 3-phosphate | cytoplasm | 3.6.1.26 | HMPREF9687_RS06385 | -
PGSA160: Phosphatidylglycerol synthase (n-C16:0) | CDP-1,2-dihexadecanoylglycerol + Glycerol 3-phosphate → CMP + H+ + Phosphatidylglycerophosphate (dihexadecanoyl, n-C16:0) | cytoplasm | 2.7.8.5 | HMPREF9687_RS15670 | -
PGPP160: phosphatidylglycerol phosphate phosphatase (n-C16:0) | H2O + Phosphatidylglycerophosphate (dihexadecanoyl, n-C16:0) → Phosphatidylglycerol (dihexadecanoyl, n-C16:0) + phosphate | cytoplasm | 3.1.3.27 | HMPREF9687_RS26100 or HMPREF9687_RS20990 | -
PSSA160: Phosphatidylserine syntase (n-C16:0) | CDP-1,2-dihexadecanoylglycerol + L-serine → CMP + H+ + phosphatidylserine (dihexadecanoyl, n-C16:0) | cytoplasm | 2.7.8.8 | HMPREF9687_RS12365 | -
PSD160: Phosphatidylserine decarboxylase (n-C16:0) | H+ + phosphatidylserine (dihexadecanoyl, n-C16:0) → CO2 + phosphatidylethanolamine (dihexadecanoyl, n-C16:0) | cytoplasm | 4.1.1.65 | HMPREF9687_RS01690 | -
AGPAT160: 1-hexadecanoyl-sn-glycerol 3-phosphate O-acyltransferase (n-C16:0) | 1-hexadecanoyl-sn-glycerol 3-phosphate + Palmitoyl-ACP (n-C16:0ACP) → acyl carrier protein + 1,2-dihexadecanoyl-sn-glycerol 3-phosphate | cytoplasm | 2.3.1.51 | HMPREF9687_RS09365 | -
LPLIPAL1A160: Lysophospholipase L1 (2-acylglycerophosphotidate, n-C16:0) | 1-hexadecanoyl-sn-glycerol 3-phosphate + H2O → Glycerol 3-phosphate + H+ + Hexadecanoate (n-C16:0) | cytoplasm | 3.1.1.5 | HMPREF9687_RS04760 | -
G3PAT161: glycerol-3-phosphate acyltransferase (C16:1) | Glycerol 3-phosphate + cis-hexadec-9-enoyl-[acyl-carrier protein] (n-C16:1) → 1-hexadec-9-enoyl-sn-glycerol 3-phosphate + acyl carrier protein | cytoplasm | 2.3.1.15 | HMPREF9687_RS00980 or (HMPREF9687_RS21890 and HMPREF9687_RS09230) | -
AGPAT161: 1-hexadec-7-enoyl-sn-glycerol 3-phosphate O-acyltransferase (n-C16:1) | 1-hexadec-9-enoyl-sn-glycerol 3-phosphate + cis-hexadec-9-enoyl-[acyl-carrier protein] (n-C16:1) → acyl carrier protein + 1,2-dihexadec-9-enoyl-sn-glycerol 3-phosphate | cytoplasm | 2.3.1.51 | HMPREF9687_RS09365 | -
DASYN161: CDP-diacylglycerol synthetase (n-C16:1) | CTP + H+ + 1,2-dihexadec-9-enoyl-sn-glycerol 3-phosphate → CDP-1,2-dihexadec-9-enoylglycerol + Diphosphate | cytoplasm | 2.7.7.41 | HMPREF9687_RS04350 | -
CDAPPA161: CDP-Diacylglycerol pyrophostatase (n-C16:1) | CDP-1,2-dihexadec-9-enoylglycerol + H2O → CMP + 2 H+ + 1,2-dihexadec-9-enoyl-sn-glycerol 3-phosphate | cytoplasm | 3.6.1.26 | HMPREF9687_RS06385 | -
PGSA161: Phosphatidylglycerol synthase (n-C16:1) | CDP-1,2-dihexadec-9-enoylglycerol + Glycerol 3-phosphate → CMP + H+ + Phosphatidylglycerophosphate (dihexadec-9-enoyl, n-C16:1) | cytoplasm | 2.7.8.5 | HMPREF9687_RS15670 | -
PGPP161: phosphatidylglycerol phosphate phosphatase (n-C16:1) | H2O + Phosphatidylglycerophosphate (dihexadec-9-enoyl, n-C16:1) → Phosphatidylglycerol (dihexadec-9-enoyl, n-C16:1) + phosphate | cytoplasm | 3.1.3.27 | HMPREF9687_RS26100 or HMPREF9687_RS20990 | -
PSSA161: Phosphatidylserine syntase (n-C16:1) | CDP-1,2-dihexadec-9-enoylglycerol + L-serine → CMP + H+ + phosphatidylserine (dihexadec-9-enoyl, n-C16:1) | cytoplasm | 2.7.8.8 | HMPREF9687_RS12365 | -
PSD161: Phosphatidylserine decarboxylase (n-C16:1) | H+ + phosphatidylserine (dihexadec-9-enoyl, n-C16:1) → CO2 + phosphatidylethanolamine (dihexadec-9enoyl, n-C16:1) | cytoplasm | 4.1.1.65 | HMPREF9687_RS01690 | -
LPLIPAL1A161: Lysophospholipase L1 (2-acylglycerophosphotidate, n-C16:1) | 1-hexadec-9-enoyl-sn-glycerol 3-phosphate + H2O → Glycerol 3-phosphate + H+ + Hexadecenoate (n-C16:1) | cytoplasm | 3.1.1.5 | HMPREF9687_RS04760 | -
G3PAT180: glycerol-3-phosphate acyltransferase (C18:0) | Glycerol 3-phosphate + Octadecanoyl-ACP (n-C18:0ACP) → 1-octadecanoyl-sn-glycerol 3-phosphate + acyl carrier protein | cytoplasm | 2.3.1.15 | HMPREF9687_RS00980 or (HMPREF9687_RS21890 and HMPREF9687_RS09230) | -
ACOAAGPAT180: stearoyl-1-acylglycerol-3-phosphate O-acyltransferase | 1-octadecanoyl-sn-glycerol 3-phosphate + Stearoyl-CoA (n-C18:0CoA) → CoA + 1,2-dioctadecanoyl-sn-glycerol 3-phosphate | cytoplasm | 2.3.1.51 | HMPREF9687_RS09365 | -
DASYN180: CDP-diacylglycerol synthetase (n-C18:0) | CTP + H+ + 1,2-dioctadecanoyl-sn-glycerol 3-phosphate → CDP-1,2-dioctadecanoylglycerol + Diphosphate | cytoplasm | 2.7.7.41 | HMPREF9687_RS04350 | -
CDAPPA180: CDP-Diacylglycerol pyrophostatase (n-C18:0) | CDP-1,2-dioctadecanoylglycerol + H2O → CMP + 2 H+ + 1,2-dioctadecanoyl-sn-glycerol 3-phosphate | cytoplasm | 3.6.1.26 | HMPREF9687_RS06385 | -
PGSA180: Phosphatidylglycerol synthase (n-C18:0) | CDP-1,2-dioctadecanoylglycerol + Glycerol 3-phosphate → CMP + H+ + Phosphatidylglycerophosphate (dioctadecanoyl, n-C18:0) | cytoplasm | 2.7.8.5 | HMPREF9687_RS15670 | -
PGPP180: phosphatidylglycerol phosphate phosphatase (n-C18:0) | H2O + Phosphatidylglycerophosphate (dioctadecanoyl, n-C18:0) → Phosphatidylglycerol (dioctadecanoyl, n-C18:0) + phosphate | cytoplasm | 3.1.3.27 | HMPREF9687_RS26100 or HMPREF9687_RS20990 | -
PSSA180: Phosphatidylserine syntase (n-C18:0) | CDP-1,2-dioctadecanoylglycerol + L-serine → CMP + H+ + phosphatidylserine (dioctadecanoyl, n-C18:0) | cytoplasm | 2.7.8.8 | HMPREF9687_RS12365 | -
PSD180: Phosphatidylserine decarboxylase (n-C18:0) | H+ + phosphatidylserine (dioctadecanoyl, n-C18:0) → CO2 + phosphatidylethanolamine (dioctadecanoyl, n-C18:0) | cytoplasm | 4.1.1.65 | HMPREF9687_RS01690 | -
AGPAT180: 1-octadecanoyl-sn-glycerol 3-phosphate O-acyltransferase (n-C18:0) | 1-octadecanoyl-sn-glycerol 3-phosphate + Octadecanoyl-ACP (n-C18:0ACP) → acyl carrier protein + 1,2-dioctadecanoyl-sn-glycerol 3-phosphate | cytoplasm | 2.3.1.51 | HMPREF9687_RS09365 | -
LPLIPAL1A180: Lysophospholipase L1 (2-acylglycerophosphotidate, n-C18:0) | 1-octadecanoyl-sn-glycerol 3-phosphate + H2O → Glycerol 3-phosphate + H+ + octadecanoate (n-C18:0) | cytoplasm | 3.1.1.5 | HMPREF9687_RS04760 | -
G3PAT181: glycerol-3-phosphate acyltransferase (C18:1) | Glycerol 3-phosphate + cis-octadec-11-enoyl-[acyl-carrier protein] (n-C18:1) → 1-octadec-11-enoyl-sn-glycerol 3-phosphate + acyl carrier protein | cytoplasm | 2.3.1.15 | HMPREF9687_RS00980 or (HMPREF9687_RS21890 and HMPREF9687_RS09230) | -
AGPAT181: 1-octadec-7-enoyl-sn-glycerol 3-phosphate O-acyltransferase (n-C18:1) | 1-octadec-11-enoyl-sn-glycerol 3-phosphate + cis-octadec-11-enoyl-[acyl-carrier protein] (n-C18:1) → acyl carrier protein + 1,2-dioctadec-11-enoyl-sn-glycerol 3-phosphate | cytoplasm | 2.3.1.51 | HMPREF9687_RS09365 | -
DASYN181: CDP-diacylglycerol synthetase (n-C18:1) | CTP + H+ + 1,2-dioctadec-11-enoyl-sn-glycerol 3-phosphate → CDP-1,2-dioctadec-11-enoylglycerol + Diphosphate | cytoplasm | 2.7.7.41 | HMPREF9687_RS04350 | -
CDAPPA181: CDP-Diacylglycerol pyrophostatase (n-C18:1) | CDP-1,2-dioctadec-11-enoylglycerol + H2O → CMP + 2 H+ + 1,2-dioctadec-11-enoyl-sn-glycerol 3-phosphate | cytoplasm | 3.6.1.26 | HMPREF9687_RS06385 | -
PGSA181: Phosphatidylglycerol synthase (n-C18:1) | CDP-1,2-dioctadec-11-enoylglycerol + Glycerol 3-phosphate → CMP + H+ + Phosphatidylglycerophosphate (dioctadec-11-enoyl, n-C18:1) | cytoplasm | 2.7.8.5 | HMPREF9687_RS15670 | -
PGPP181: phosphatidylglycerol phosphate phosphatase (n-C18:1) | H2O + Phosphatidylglycerophosphate (dioctadec-11-enoyl, n-C18:1) → Phosphatidylglycerol (dioctadec-11-enoyl, n-C18:1) + phosphate | cytoplasm | 3.1.3.27 | HMPREF9687_RS26100 or HMPREF9687_RS20990 | -
PSSA181: Phosphatidylserine syntase (n-C18:1) | CDP-1,2-dioctadec-11-enoylglycerol + L-serine → CMP + H+ + phosphatidylserine (dioctadec-11-enoyl, n-C18:1) | cytoplasm | 2.7.8.8 | HMPREF9687_RS12365 | -
PSD181: Phosphatidylserine decarboxylase (n-C18:1) | H+ + phosphatidylserine (dioctadec-11-enoyl, n-C18:1) → CO2 + phosphatidylethanolamine (dioctadec-11-enoyl, n-C18:1) | cytoplasm | 4.1.1.65 | HMPREF9687_RS01690 | -
LPLIPAL1A181: Lysophospholipase L1 (2-acylglycerophosphotidate, n-C18:1) | 1-octadec-11-enoyl-sn-glycerol 3-phosphate + H2O → Glycerol 3-phosphate + H+ + octadecenoate (n-C18:1) | cytoplasm | 3.1.1.5 | HMPREF9687_RS04760 | -
G3PATAI15: anteisopentadecanoyl-glycerol-3-phosphate O-acyltransferase | fa4coa,Anteiso-C15:0 CoA Anteisopentadecanoyl-CoA + Glycerol 3-phosphate + H+ → 1-anteisopentadecanoyl-sn-glycerol 3-phosphate (12-methyl-tetradecanoyl, anteiso-C15) + CoA | cytoplasm | 2.3.1.15 | HMPREF9687_RS00980 or (HMPREF9687_RS09230 and HMPREF9687_RS21890) | -
ACOAAGPATAI15: anteisopentadecanoyl-1-acylglycerol-3-phosphate O-acyltransferase | 1-anteisopentadecanoyl-sn-glycerol 3-phosphate (12-methyl-tetradecanoyl, anteiso-C15) + fa4coa,Anteiso-C15:0 CoA Anteisopentadecanoyl-CoA → CoA + H+ + 1,2-dianteisopentadecanoyl-sn-glycerol 3-phosphate (12-methyl-tetradecanoyl, anteiso-C15) | cytoplasm | 2.3.1.51 | HMPREF9687_RS09365 | -
DASYNAI15: anteisopentadecanoyl-phosphatidate cytidylyltransferase | CTP + H+ + 1,2-dianteisopentadecanoyl-sn-glycerol 3-phosphate (12-methyl-tetradecanoyl, anteiso-C15) → CDP-1,2-dianteisopentadecanoylglycerol (12-methyl-tetradecanoyl, anteiso-C15) + Diphosphate | cytoplasm | 2.7.7.41 | HMPREF9687_RS04350 | -
PGSAAI15: anteisopentadecanoyl-CDPdiacylglycerolsn-glycerol-3-phosphate 3-phosphatidyltransferase | CDP-1,2-dianteisopentadecanoylglycerol (12-methyl-tetradecanoyl, anteiso-C15) + Glycerol 3-phosphate → CMP + H+ + Phosphatidylglycerophosphate (12-methyl-tetradecanoyl, anteiso-C15) | cytoplasm | 2.7.8.5 | HMPREF9687_RS15670 | -
PGPPAI15: anteisopentadecanoyl-Phosphatidylglycerophosphate phosphohydrolase | H2O + Phosphatidylglycerophosphate (12-methyl-tetradecanoyl, anteiso-C15) → Phosphatidylglycerol (12-methyl-tetradecanoyl, anteiso-C15) + phosphate | cytoplasm | 3.1.3.27 | HMPREF9687_RS26100 or HMPREF9687_RS20990 | -
PSSAAI15: anteisopentadecanoyl-CDPdiacylglycerol-serine O-phosphatidyltransferase | CDP-1,2-dianteisopentadecanoylglycerol (12-methyl-tetradecanoyl, anteiso-C15) + L-serine → CMP + H+ + Phosphatidylserine (12-methyl-tetradecanoyl, anteiso-C15) | cytoplasm | 2.7.8.8 | HMPREF9687_RS12365 | -
PSDAI15: anteisopentadecanoyl-phosphatidylserine decarboxylase | H+ + Phosphatidylserine (12-methyl-tetradecanoyl, anteiso-C15) → CO2 + Phosphatidylethanolamine (12-methyl-tetradecanoyl, anteiso-C15) | cytoplasm | 4.1.1.65 | HMPREF9687_RS01690 | -
G3PATAI17: anteisoheptadecanoyl-glycerol-3-phosphate O-acyltransferase | fa12coa,Anteiso-C17:0 CoA Anteisoheptadecanoyl-CoA + Glycerol 3-phosphate → 1-anteisoheptadecanoyl-sn-glycerol 3-phosphate (14-methyl-hexadecanoyl, anteiso-C17) + CoA | cytoplasm | 2.3.1.15 | HMPREF9687_RS00980 or (HMPREF9687_RS09230 and HMPREF9687_RS21890) | -